A KEGG organism pathway
Organism: Synechocystis sp. PCC 6803 GT-I (Prokaryotes > Bacteria > Cyanobacteriota > Synechocystis)
Projected from a reference pathway through KEGG orthologs, so not all of it need apply to this organism.

[Genes]
recJ (SYNGTI_0984): single-strand-DNA-specific exonuclease [K07462; EC 3.1.-.-]
ssb (SYNGTI_2885): single-stranded DNA-binding protein [K03111]
recF (SYNGTI_0998): RecF protein [K03629]
slr0181 (SYNGTI_2106): DNA repair protein RecO [K03584]
recR (SYNGTI_2934): recombination protein [K06187]
recA (SYNGTI_3150): recombinase A [K03553]
ruvA (SYNGTI_1020): Holliday junction DNA helicase [K03550]
ruvB (SYNGTI_2386): Holliday junction DNA helicase [K03551; EC 5.6.2.4]
ruvC (SYNGTI_2897): Holliday juction resolvase [K01159; EC 3.1.21.10]
recG (SYNGTI_2241): DNA recombinase [K03655; EC 5.6.2.4]
dnaE (SYNGTI_0667): DNA polymerase III alpha subunit [K02337; EC 2.7.7.7]
dnaE (SYNGTI_3163): DNA polymerase III alpha subunit [K02337; EC 2.7.7.7]
dnaN (SYNGTI_0295): DNA polymerase III beta subunit [K02338; EC 2.7.7.7]
dnaX (SYNGTI_0973): DNA polymerase III subunit [K02343; EC 2.7.7.7]
sll0544 (SYNGTI_2525): hypothetical protein [K02340; EC 2.7.7.7]
dnaX (SYNGTI_1914): DNA polymerase III subunit [K02341; EC 2.7.7.7]
priA (SYNGTI_1922): primosomal protein N' [K04066; EC 5.6.2.4]

This pathway is Homologous recombination - Synechocystis sp. PCC 6803 GT-I.
KEGG pathway syt03440
Class: Genetic Information Processing > Replication and repair
